Arginine and proline metabolism in an organism or community that the file does not name
Subsystem of . (ModelSEED/MicrobiomeNotebooks), a genome-scale metabolic model of an organism or community that the file does not name. It holds 26 reactions and 22 genes.
The model file names no subsystems; reactions are grouped by the subsystem or pathway that their identifiers have in BiGG, VMH, KEGG or MetaCyc, so a group may be only a fragment of its pathway.

1. carbamoyl-phosphate:N2-succinyl-L-ornithine carbamoyltransferase, EC 2.1.3.11
   H+ + Carbamoylphosphate + N2-Succinyl-L-ornithine → Phosphate + N-Succinyl-L-citrulline  (cytosol)
   Genes: NCJBIN_03170

2. Proline dehydrogenase, EC 1.5.99.8
   FAD + L-Proline ⇌ FADH2 + 1-Pyrroline-5-carboxylate  (cytosol)
   Genes: NCJBIN_20320

3. L-Proline:NADP+ 5-oxidoreductase, EC 1.5.1.2
   NADP + L-Proline ⇌ NADPH + 2 H+ + 1-Pyrroline-5-carboxylate  (cytosol)
   Genes: NCJBIN_03320

4. L-Proline:NAD+ 5-oxidoreductase, EC 1.5.1.2
   NAD + L-Proline ⇌ NADH + 2 H+ + 1-Pyrroline-5-carboxylate  (cytosol)
   Genes: NCJBIN_03320

5. 4-Guanidinobutanamide amidohydrolase, EC 3.5.1.4
   H2O + 4-Guanidinobutanamide → NH3 + 4-Guanidinobutanoate  (cytosol)
   Genes: NCJBIN_13010 or NCJBIN_18845

6. L-arginine carboxy-lyase (agmatine-forming), EC 4.1.1.19
   L-Arginine + H+ → CO2 + Agmatine  (cytosol)
   Genes: NCJBIN_08025

7. Agmatine iminohydrolase, EC 3.5.3.12
   H2O + Agmatine → NH3 + N-Carbamoylputrescine  (cytosol)
   Genes: NCJBIN_18850

8. N-Carbamoylputrescine amidohydrolase, EC 3.5.1.53
   H2O + 2 H+ + N-Carbamoylputrescine → CO2 + NH3 + Putrescine  (cytosol)
   Genes: NCJBIN_18845

9. putrescine:2-oxoglutarate aminotransferase, EC 2.6.1.29, 2.6.1.82
   2-Oxoglutarate + Putrescine ⇌ L-Glutamate + 4-Aminobutanal  (cytosol)
   Genes: NCJBIN_20005

10. ATP:L-glutamate 5-phosphotransferase, EC 2.7.2.11
   ATP + L-Glutamate → ADP + L-Glutamyl 5-phosphate  (cytosol)
   Genes: NCJBIN_03180

11. L-glutamate-5-semialdehyde:NADP+ 5-oxidoreductase (phosphorylating), EC 1.2.1.41
   NADPH + H+ + L-Glutamyl 5-phosphate → NADP + Phosphate + L-Glutamate5-semialdehyde  (cytosol)
   Genes: NCJBIN_03175

12. L-Ornithine:2-oxo-acid aminotransferase, EC 2.6.1.13
   2-Oxoglutarate + Ornithine ⇌ L-Glutamate + L-Glutamate5-semialdehyde  (cytosol)
   Genes: NCJBIN_12870

13. Acetyl-CoA:L-glutamate N-acetyltransferase, EC 2.3.1.1
   Acetyl-CoA + L-Glutamate → CoA + H+ + N-Acetyl-L-glutamate  (cytosol)
   Genes: NCJBIN_06905 or NCJBIN_08700 or NCJBIN_13895 or NCJBIN_16095

14. ATP:N-acetyl-L-glutamate 5-phosphotransferase, EC 2.7.2.8
   ATP + N-Acetyl-L-glutamate ⇌ ADP + n-acetylglutamyl-phosphate  (cytosol)
   Genes: NCJBIN_08030

15. N-acetyl-L-glutamate-5-semialdehyde:NADP+ 5-oxidoreductase (phosphrylating), EC 1.2.1.38
   NADPH + H+ + n-acetylglutamyl-phosphate → NADP + Phosphate + 2-Acetamido-5-oxopentanoate  (cytosol)
   Genes: NCJBIN_03330 or NCJBIN_03330

16. L-Glutamate 5-semialdehyde:NAD+ oxidoreductase, EC 1.2.1.88, 1.5.1.12
   H2O + NAD + L-Glutamate5-semialdehyde → NADH + L-Glutamate + 2 H+  (cytosol)
   Genes: NCJBIN_20320

17. L-glutamate 5-semialdehyde dehydratase (spontaneous)
   L-Glutamate5-semialdehyde → H2O + H+ + 1-Pyrroline-5-carboxylate  (cytosol)

18. 4-Aminobutyraldehyde:NAD+ oxidoreductase, EC 1.2.1.3
   H2O + NADP + 4-Aminobutanal → NADPH + 2 H+ + GABA  (cytosol)
   Genes: NCJBIN_10595

19. 4-aminobutanal:NAD+ 1-oxidoreductase, EC 1.2.1.-, 1.2.1.19, 1.2.1.3
   H2O + NAD + 4-Aminobutanal → NADH + 2 H+ + GABA  (cytosol)
   Genes: NCJBIN_10595

20. carboxyspermidine:NADP+ oxidoreductase, EC 1.5.1.-, 1.5.1.43
   NADPH + H+ + Putrescine + L-Aspartate4-semialdehyde ⇌ H2O + NADP + (2S)-2-amino-5-[(3-aminopropyl)amino]pentanoate  (cytosol)
   Genes: NCJBIN_13540

21. carboxyspermidine carboxy-lyase (spermidine-forming), EC 4.1.1.-, 4.1.1.96
   H+ + (2S)-2-amino-5-[(3-aminopropyl)amino]pentanoate → CO2 + Spermidine  (cytosol)
   Genes: NCJBIN_19920

22. L-Arginine amidinohydrolase, EC 3.5.3.1
   H2O + L-Arginine → Ornithine + Urea  (cytosol)
   Genes: NCJBIN_19095

23. N2-Acetyl-L-ornithine amidohydrolase, EC 3.5.1.14, 3.5.1.16
   H2O + N-Acetylornithine ⇌ Acetate + Ornithine  (cytosol)
   Genes: NCJBIN_08815

24. N-acetyl-L-citrulline amidohydrolase, EC 3.5.1.16
   H2O + N-Acetyl-L-citrulline ⇌ Acetate + Citrulline  (cytosol)
   Genes: NCJBIN_08815

25. Carbamoyl-phosphate:L-ornithine carbamoyltransferase, EC 2.1.3.3
   Ornithine + Carbamoylphosphate → Phosphate + H+ + Citrulline  (cytosol)

26. rxn05129
   Phosphocreatine → Phosphate + Creatinine  (cytosol)

Genes: NCJBIN_03180, NCJBIN_06905, NCJBIN_08700, NCJBIN_13895, NCJBIN_16095, NCJBIN_03170, NCJBIN_20320, NCJBIN_13010, NCJBIN_18845, NCJBIN_20005, NCJBIN_08025, NCJBIN_08030, NCJBIN_19095, NCJBIN_03320, NCJBIN_08815, NCJBIN_10595, NCJBIN_03175, NCJBIN_12870, NCJBIN_03330, NCJBIN_18850, NCJBIN_19920, NCJBIN_13540